Pyruvate metabolism in Helicobacter pylori Hp P 13
Subsystem of AGORA2 Helicobacter pylori Hp P 13, a genome-scale metabolic model of Helicobacter pylori Hp P 13, version 2.01. It holds 10 reactions and 18 genes.
Reactions are grouped by the subsystem they have in other AGORA2 strains.

1. Acetyl-CoA:carbon-dioxide ligase (ADP-forming) (ACCOACL), EC 6.4.1.2
   Acetyl-CoA + Carboxybiotin-carboxyl-carrier protein => Holocarboxylase (biotin covalent bound to Lys residue of apoC) + Malonyl-CoA  (cytoplasm)
   Genes: DV49_RS06685 and DV49_RS08615

2. acetate kinase (ACKr), EC 2.7.2.1
   Acetate + ATP <=> Acetyl phosphate + ADP  (cytoplasm)
   Genes: DV49_RS08380 or WP_000404803.1

3. phosphotransacetylase (PTAr), EC 2.3.1.8
   Acetyl-CoA + phosphate <=> Acetyl phosphate + CoA  (cytoplasm)
   Genes: WP_001191471.1 or DV49_RS08385

4. Acyl-CoA hydrolase (ACOAH)
   Acyl coenzyme A + H2O <=> R total + CoA + 2 H+  (cytoplasm)
   Genes: DV49_RS08305

5. (R)-Acetoin racemase (ACTNR)
   (R)-Acetoin <=> (S)-Acetoin  (cytoplasm)
   Genes: DV49_RS10895 or WP_000861409.1

6. (S)-alpha-hydroxyglutarate dehydrogenase (AHGDH)
   NAD+ + (S)-2-Hydroxyglutarate <=> 2-Oxoglutarate + H+ + NADH  (cytoplasm)
   Genes: WP_000285090.1

7. alcohol dehydrogenase (glycerol) (ALCD19), EC 1.1.1.1
   D-Glyceraldehyde + H+ + NADH <=> Glycerol + NAD+  (cytoplasm)
   Genes: DV49_RS10855 or DV49_RS05810

8. Hydroxyacylglutathione Hydrolase (GLYOX), EC 3.1.2.6
   H2O + (R)-S-lactoylglutathionate(1-) => Reduced glutathione + H+ + D-lactate  (cytoplasm)
   Genes: DV49_RS07945

9. Pyruvate-flavodoxin oxidoreductase (EC 1.2.7.-) (POR4), EC 1.2.7.1
   Acetyl-CoA + CO2 + Reduced ferredoxin <=> CoA + Oxidized ferredoxin + H+ + Pyruvate  (cytoplasm)
   Genes: DV49_RS05785 or DV49_RS05770 or DV49_RS05775 or DV49_RS05780

10. 2-aceto-2-hydroxybutanoate synthase (ACHBS), EC 2.2.1.6
   2-Oxobutanoate + H+ + Pyruvate => (S)-2-Aceto-2-hydroxybutanoate + CO2  (cytoplasm)
   Genes: WP_001232603.1